Vitamin A metabolism in Escherichia coli 2747800
Subsystem of AGORA2 Escherichia coli 2747800, a genome-scale metabolic model of Escherichia coli 2747800, version 2.01. It holds 6 reactions and 12 genes.

1. Retinol Dehydrogenase (All-Trans) (RDH1), EC 1.1.1.1, 1.1.1.105
   Nicotinamide adenine dinucleotide + All-trans-Retinol <-> proton + Nicotinamide adenine dinucleotide - reduced + All-trans-Retinal  (cytosol)
   Genes: EC2747800_RS20170 or EC2747800_RS07335 or EC2747800_RS02060 or WP_001355796.1 or EC2747800_RS08475 or WP_001443420.1 or EC2747800_RS23655

2. Retinal Dehydrogenase (RADH), EC 1.2.1.36
   Water + Nicotinamide adenine dinucleotide + All-trans-Retinal -> 2 proton + Nicotinamide adenine dinucleotide - reduced + all-trans-retinoate  (cytosol)
   Genes: EC2747800_RS08000

3. Retinol Isomerase (11-Cis) (RETI1), EC 5.2.1.7
   All-trans-Retinol <-> 11-cis-retinol  (cytosol)
   Genes: WP_001216325.1

4. Long-Chain-Alcohol O-Fatty-Acyltransferase (HMR_6671), EC 2.3.1.75, 2.3.1.76, 2.3.1.135
   Palmitoyl-CoA (n-C16:0CoA) + 11-cis-retinol <-> 11-Cis-Retinyl-Palmitate + Coenzyme A  (cytosol)
   Genes: EC2747800_RS12920 or WP_000086722.1 or WP_001733176.1

5. Acyl-CoA:retinol O-acyltransferase (RTNLAT)
   Acyl coenzyme A + All-trans-Retinol <-> Retinyl Ester + Coenzyme A + proton  (cytosol)
   Genes: WP_001733176.1 or WP_000086722.1 or EC2747800_RS12920

6. retinal:NAD+ oxidoreductase (RTNLOR)
   9-cis-Retinal + Water + Nicotinamide adenine dinucleotide <-> 9-cis-retinoate + 2 proton + Nicotinamide adenine dinucleotide - reduced  (cytosol)
   Genes: EC2747800_RS08000